AGORA2 Streptococcus gallolyticus subsp gallolyticus TX20005: Cholesterol metabolism
Organism: Streptococcus gallolyticus subsp gallolyticus TX20005
4 reactions and 3 genes.

- Dimethylallyl diphosphate + Isopentenyl diphosphate => Geranyl diphosphate + Diphosphate in the cytosol. Dimethylallyltranstransferase (EC 2.5.1.1), encoded by unknown gene and HMPREF9352_RS02950 and unknown genes.
- Geranyl diphosphate + Isopentenyl diphosphate => Farnesyl diphosphate + Diphosphate in the cytosol. Geranyltranstransferase (EC 2.5.1.10), encoded by unknown genes and HMPREF9352_RS02950 and unknown gene) or HMPREF9352_RS02950.
- Farnesyl diphosphate + Isopentenyl diphosphate => Diphosphate + trans,trans,cis-Geranylgeranyl diphosphate in the cytosol. Farnesyltranstransferase (Trans, Trans, Cis-Geranylgeranyl Diphosphate-Generating) (EC 2.5.1.-), encoded by HMPREF9352_RS00970.
- H+ + NADH + O2 + squalene => (S)-2,3-epoxysqualene + H2O + NAD+ in the cytosol. Squalene epoxidase (nad[c]), encoded by sodA [WP_014619989.1].

Genes: HMPREF9352_RS02950, HMPREF9352_RS00970, sodA